Starch and sucrose metabolism in Croceicoccus naphthovorans
Subsystem of KBase model GCF_001028705.1, a genome-scale metabolic model of Croceicoccus naphthovorans. It holds 5 reactions and 5 genes.
The model file names no subsystems; reactions are grouped by the subsystem or pathway that their identifiers have in BiGG, VMH, KEGG or MetaCyc, so a group may be only a fragment of its pathway.

reaction | equation | compartment | EC | gene rule | PMID
maltose glucohydrolase | H2O + Maltose → 2 D-Glucose | cytosol | 3.2.1.20 | AB433_RS01250 and AB433_RS09155 | -
alpha,alpha-Trehalose-6-phosphate phosphoglucohydrolase | H2O + Trehalose 6-phosphate ⇌ D-Glucose + D-glucose-6-phosphate | cytosol | 3.2.1.122, 3.2.1.93 | AB433_RS09160 | -
cellobiose glucohydrolase | H2O + CELB → 2 beta-D-Glucose | cytosol | 3.2.1.21 | AB433_RS11045 | -
Trehalose-6-phosphate phosphohydrolase | H2O + Trehalose 6-phosphate → Phosphate + TRHL | cytosol | 3.1.3.12 | AB433_RS06610 | -
cellobiose glucohydrolase | H2O + CELB → 2 D-Glucose | cytosol | 3.2.1.21, 3.2.1.74 | AB433_RS11045 | -

Genes: AB433_RS01250, AB433_RS09155, AB433_RS11045, AB433_RS06610, AB433_RS09160